A KEGG organism pathway
Organism: Listeria monocytogenes Lm60 (serotype 1/2a) (Prokaryotes > Bacteria > Bacilli > Listeria)
Genes are placed on KEGG's reference pathway by orthology. The organism may not use every step.

Reactions:
* 3-Oxopropanoate => Acetyl-CoA. 3-Oxopropanoate + CoA + NAD+ <=> Acetyl-CoA + CO2 + NADH + H+ (R00705, EC 1.2.1.18, 1.2.1.27). Catalysed by malonate-semialdehyde dehydrogenase (acetylating) / methylmalonate-semialdehyde dehydrogenase: IJ09_08405.
* 3-Oxopropanoate => Acetyl-CoA. 3-Oxopropanoate + CoA + NADP+ <=> Acetyl-CoA + CO2 + NADPH + H+ (R00706, EC 1.2.1.18). Catalysed by malonate-semialdehyde dehydrogenase (acetylating) / methylmalonate-semialdehyde dehydrogenase: IJ09_08405.
* beta-Alanine => Pantothenate. ATP + (R)-Pantoate + beta-Alanine <=> AMP + Diphosphate + Pantothenate (R02473, EC 6.3.2.1). Catalysed by pantoate--beta-alanine ligase: IJ09_00325.
* L-Aspartate => beta-Alanine. L-Aspartate <=> beta-Alanine + CO2 (R00489, EC 4.1.1.11, 4.1.1.15). Catalysed by aspartate 1-decarboxylase: IJ09_00330; glutamate decarboxylase: IJ09_08095, IJ09_12640, IJ09_13085.
* 3-Ureidopropionate <=> beta-Alanine. 3-Ureidopropionate + H2O <=> beta-Alanine + CO2 + Ammonia (R00905, EC 3.5.1.6). Catalysed by beta-ureidopropionase / N-carbamoyl-L-amino-acid hydrolase: IJ09_07665.

Compounds on the reference map, across all species:
Acetyl-CoA; L-Aspartate; Malonyl-CoA; beta-Alanine; Propanoyl-CoA; Uracil; L-Histidine; 3-Oxopropanoate; Spermidine; 4-Aminobutanoate; Malonate; Carnosine; 5,6-Dihydrouracil; 4-Aminobutyraldehyde; Spermine; Propynoate; Pantothenate; Propenoyl-CoA; 1,3-Diaminopropane; 3-Hydroxypropanoate; N-Acetyl-beta-alanine; beta-Alanyl-N(pi)-methyl-L-histidine; beta-Alanyl-CoA; 3-Ureidopropionate; D-4'-Phosphopantothenate; Quinolinate; beta-Alanyl-L-arginine; beta-Alanyl-L-lysine; 3-Aminopropanal; 3-Hydroxypropionyl-CoA; beta-Nitropropanoate; 3-Aminopropiononitrile

This pathway is beta-Alanine metabolism - Listeria monocytogenes Lm60 (serotype 1/2a).
KEGG pathway lmom00410
Class: Metabolism > Metabolism of other amino acids

Related pathways:
* Fatty acid biosynthesis; Pyrimidine metabolism; Alanine, aspartate and glutamate metabolism; Arginine and proline metabolism; Cyanoamino acid metabolism; Propanoate metabolism; Pantothenate and CoA biosynthesis
